One subsystem of Generic genome-scale metabolic model of Homo sapiens (QuantitativeBiology/ai-hackathon-humangem), a genome-scale metabolic model of Homo sapiens: 31 reactions and 27 genes.

1. phosphatidylinositol N-acetylglucosaminyltransferase (PI pool), EC 2.4.1.198
   PI pool + UDP-N-acetylglucosamine → H+ + N-acetyl-D-glucosaminylphosphatidylinositol + UDP  (endoplasmic reticulum)
   Genes: (PIGQ and PIGH and PIGC and PIGA) or PYURF or PIGP or PIGY
   KEGG R05916; MetaNetX MNXR109940

2. phosphatidylinositol glycan anchor biosynthesis class L, EC 3.5.1.89
   H2O + N-acetyl-D-glucosaminylphosphatidylinositol → 6-(alpha-D-glucosaminyl)-1-phosphatidyl-1D-myo-inositol + acetate  (endoplasmic reticulum)
   Genes: PIGL
   KEGG R05917; MetaNetX MNXR109941

3. phosphatidylinositol glycan anchor biosynthesis class W, EC 2.3.-.-
   6-(alpha-D-glucosaminyl)-1-phosphatidyl-1D-myo-inositol + palmitoyl-CoA → CoA + glucosaminyl-acylphosphatidylinositol  (endoplasmic reticulum)
   Genes: PIGW
   KEGG R05918; MetaNetX MNXR109942

4. dolichyl-phosphate-D-mannose to dolichyl-phosphate conversion, EC 2.4.1.-
   dolichyl-phosphate-D-mannose + glucosaminyl-acylphosphatidylinositol → dolichyl-phosphate + H+ + mgacpail heparan sulfate  (endoplasmic reticulum)
   Genes: PIGM and PIGX
   KEGG R05919; MetaNetX MNXR109943

5. phosphatidylinositol glycan anchor biosynthesis class V, EC 2.4.1.-
   dolichyl-phosphate-D-mannose + mgacpail heparan sulfate → dolichyl-phosphate + H+ + m2gacpail heparan sulfate  (endoplasmic reticulum)
   Genes: PIGV

6. phosphatidylinositol glycan anchor biosynthesis class B, EC 2.4.1.-
   dolichyl-phosphate-D-mannose + m2gacpail heparan sulfate → dolichyl-phosphate + H+ + m3gacpail heparan sulfate  (endoplasmic reticulum)
   Genes: PIGB
   KEGG R05922; MetaNetX MNXR109946

7. m3gacpail heparan sulfate to 1,2-diacylglycerol-LD-PE pool conversion
   m3gacpail heparan sulfate + PE-LD pool → 1,2-diacylglycerol-LD-PE pool + em3gacpail heparan sulfate  (endoplasmic reticulum)
   Genes: PIGF or PIGO or PIGG
   KEGG R08107; MetaNetX MNXR100501, MNXR111686

8. em3gacpail heparan sulfate to 1,2-diacylglycerol-LD-PE pool conversion
   em3gacpail heparan sulfate + PE-LD pool → 1,2-diacylglycerol-LD-PE pool + emem2gacpail heparan sulfate  (endoplasmic reticulum)
   Genes: PIGF or PIGG

9. phosphatidylinositol glycan anchor biosynthesis class N, EC 2.7.-.-
   emem2gacpail heparan sulfate + PE-LD pool → 1,2-diacylglycerol-LD-PE pool + gpi heparan sulfate  (endoplasmic reticulum)
   Genes: PIGN

10. glycophosphatidylinositol... to gpi_prot heparan sulfate conversion, EC 2.6.1.-
   glycophosphatidylinositol-(GPI)-anchored-protein-precursor + gpi heparan sulfate → gpi_prot heparan sulfate + gpi_sig  (endoplasmic reticulum)
   Genes: PIGS and PIGU and PIGT and PIGK and GPAA1
   MetaNetX MNXR100539

11. post-GPI attachment to proteins inositol deacylase (gpi_prot heparan sulfate), EC 3.1.-.-
   gpi_prot heparan sulfate + H2O → dgpi_prot heparan sulfate + H+ + palmitate  (endoplasmic reticulum)
   Genes: PGAP1
   MetaNetX MNXR100419

12. phosphatidylinositol glycan anchor biosynthesis class N, EC 2.7.-.-
   em3gacpail heparan sulfate + PE-LD pool → 1,2-diacylglycerol-LD-PE pool + em2emgacpail heparan sulfate  (endoplasmic reticulum)
   Genes: PIGN

13. phosphatidylinositol glycan anchor biosynthesis class Z, EC 2.4.1.-
   dolichyl-phosphate-D-mannose + em2emgacpail heparan sulfate → dolichyl-phosphate + H+ + mem2emgacpail heparan sulfate  (endoplasmic reticulum)
   Genes: PIGZ

14. glycophosphatidylinositol-(GPI)-anchored-protein-precursor to gpi_sig conversion, EC 2.6.1.-
   glycophosphatidylinositol-(GPI)-anchored-protein-precursor + mem2emgacpail heparan sulfate → gpi_sig + mem2emgacpail_prot heparan sulfate  (endoplasmic reticulum)
   Genes: PIGS and PIGU and PIGT and PIGK and GPAA1
   MetaNetX MNXR101316

15. em2emgacpail heparan sulfate to 1,2-diacylglycerol-LD-PE pool conversion
   em2emgacpail heparan sulfate + PE-LD pool → 1,2-diacylglycerol-LD-PE pool + gpi heparan sulfate  (endoplasmic reticulum)
   Genes: PIGF or PIGG
   MetaNetX MNXR100527

16. em2emgacpail heparan sulfate to em2emgacpail_prot heparan sulfate conversion, EC 2.6.1.-
   em2emgacpail heparan sulfate + glycophosphatidylinositol-(GPI)-anchored-protein-precursor → em2emgacpail_prot heparan sulfate + gpi_sig  (endoplasmic reticulum)
   Genes: PIGS and PIGU and PIGT and PIGK and GPAA1
   MetaNetX MNXR100534

17. post-GPI attachment to proteins inositol deacylase, EC 3.1.-.-
   em2emgacpail_prot heparan sulfate + H2O → dem2emgacpail_prot heparan sulfate + H+ + palmitate  (endoplasmic reticulum)
   Genes: PGAP1
   MetaNetX MNXR100417

18. phosphatidylinositol glycan anchor biosynthesis class N (m3gacpail heparan sulfate), EC 2.7.-.-
   m3gacpail heparan sulfate + PE-LD pool → 1,2-diacylglycerol-LD-PE pool + m2emgacpail heparan sulfate  (endoplasmic reticulum)
   Genes: PIGN
   MetaNetX MNXR100503

19. phosphatidylinositol glycan anchor biosynthesis class Z, EC 2.4.1.-
   dolichyl-phosphate-D-mannose + m2emgacpail heparan sulfate → dolichyl-phosphate + H+ + m3emgacpail heparan sulfate  (endoplasmic reticulum)
   Genes: PIGZ

20. m3emgacpail heparan sulfate to 1,2-diacylglycerol-LD-PE pool conversion
   m3emgacpail heparan sulfate + PE-LD pool → 1,2-diacylglycerol-LD-PE pool + mem2emgacpail heparan sulfate  (endoplasmic reticulum)
   Genes: PIGF or PIGO or PIGG
   MetaNetX MNXR101318

21. m2emgacpail heparan sulfate to 1,2-diacylglycerol-LD-PE pool conversion
   m2emgacpail heparan sulfate + PE-LD pool → 1,2-diacylglycerol-LD-PE pool + em2emgacpail heparan sulfate  (endoplasmic reticulum)
   Genes: PIGF or PIGO or PIGG
   MetaNetX MNXR100518

22. glycophosphatidylinositol-(GPI)-anchored-protein-precursor to gpi_sig conversion, EC 2.6.1.-
   glycophosphatidylinositol-(GPI)-anchored-protein-precursor + m3gacpail heparan sulfate → gpi_sig + m3gacpail_prot heparan sulfate  (endoplasmic reticulum)
   Genes: PIGS and PIGU and PIGT and PIGK and GPAA1
   MetaNetX MNXR101312

23. phosphatidylinositol glycan anchor biosynthesis class N (m2gacpail heparan sulfate), EC 2.7.-.-
   m2gacpail heparan sulfate + PE-LD pool → 1,2-diacylglycerol-LD-PE pool + memgacpail heparan sulfate  (endoplasmic reticulum)
   Genes: PIGN
   MetaNetX MNXR100496

24. phosphatidylinositol glycan anchor biosynthesis class B, EC 2.4.1.-
   dolichyl-phosphate-D-mannose + memgacpail heparan sulfate → dolichyl-phosphate + H+ + m2emgacpail heparan sulfate  (endoplasmic reticulum)
   Genes: PIGB

25. phosphatidylinositol glycan anchor biosynthesis class N (mgacpail heparan sulfate), EC 2.7.-.-
   mgacpail heparan sulfate + PE-LD pool → 1,2-diacylglycerol-LD-PE pool + emgacpail heparan sulfate  (endoplasmic reticulum)
   Genes: PIGN
   MetaNetX MNXR100486

26. phosphatidylinositol glycan anchor biosynthesis class V, EC 2.4.1.-
   dolichyl-phosphate-D-mannose + emgacpail heparan sulfate → dolichyl-phosphate + H+ + memgacpail heparan sulfate  (endoplasmic reticulum)
   Genes: PIGV

27. glycoprotein-phosphatidylinositol phosphatidohydrolase, EC 3.1.4.50
   6-(alpha-D-glucosaminyl)-1-phosphatidyl-1D-myo-inositol + H2O → 6-(alpha-D-glucosaminyl)-1D-myo-inositol + 2 H+ + phosphatidate-LD-PI pool  (endoplasmic reticulum)
   Genes: GPLD1
   KEGG R06623; MetaNetX MNXR110401

28. dolichyl-beta-D-mannosyl-phosphate:protein-serine O-D-mannosyltransferase, EC 2.4.1.109
   dolichyl-phosphate + H+ + O-D-mannosylprotein ⇌ [protein]-L-serine + dolichyl-phosphate-D-mannose  (cytosol)
   Genes: POMT2 or POMT1
   Rhea 17377; KEGG R04072

29. phosphatidylinositol N-acetylglucosaminyltransferase (PI pool), EC 2.4.1.198
   PI pool + UDP-N-acetylglucosamine → H+ + N-acetyl-D-glucosaminylphosphatidylinositol + UDP  (cytosol)
   Genes: (PIGQ and PIGH and PIGC and PIGA) or PYURF or PIGP or PIGY
   KEGG R05916; MetaNetX MNXR188672

30. phosphatidylinositol glycan anchor biosynthesis class L, EC 3.5.1.89
   H2O + N-acetyl-D-glucosaminylphosphatidylinositol → 6-(alpha-D-glucosaminyl)-1-phosphatidyl-1D-myo-inositol + acetate  (cytosol)
   Genes: PIGL
   KEGG R05917

31. phosphatidylinositol glycan anchor biosynthesis class W, EC 2.3.-.-
   6-(alpha-D-glucosaminyl)-1-phosphatidyl-1D-myo-inositol + palmitoyl-CoA → CoA + glucosaminyl-acylphosphatidylinositol  (cytosol)
   Genes: PIGW
   KEGG R05918; MetaNetX MNXR100415

Genes: PIGQ, PIGH, PIGC, PIGA, PYURF, PIGP, PIGY, PIGL, PIGW, GPLD1, POMT2, POMT1, PIGM, PIGX, PIGV, PIGB, PIGZ, PIGN, PIGF, PIGO, PIGG, PIGS, PIGU, PIGT, PIGK, GPAA1, PGAP1

Subsystem: Glycosylphosphatidylinositol (GPI)-anchor biosynthesis